AGORA2 Salmonella enterica subsp enterica serovar Agona str 37 F 02: Xenobiotics metabolism
Organism: Salmonella enterica subsp enterica serovar Agona str 37 F 02
45 reactions and 41 genes.

1. alcophosphamide:NAD+ oxidoreductase
   Aldophosphamide + H+ + NADH <-> Alcophosphamide + NAD+  (cytosol)
   Genes: SA37_RS21635 or SA37_RS25740 or SA37_RS25860 or WP_000864936.1 or WP_000152567.1

2. 2-carboxybenzaldehyde dehydrogenase
   H2O + NAD+ + o-Formylbenzoic acid <-> 2 H+ + NADH + Phthalate  (cytosol)
   Genes: WP_001289141.1 or WP_000799940.1 or SA37_RS10005

3. 2-Hydroxy-6-oxo-6-(2-carboxyphenyl)-hexa-2,4-dienoate hydrolase
   2-Hydroxy-6-oxo-6-(2-carboxyphenyl)-hexa-2,4-dienoate + H2O <-> H+ + 2-Oxopent-4-enoate + Phthalate  (cytosol)
   Genes: WP_001098923.1 or SA37_RS18365

4. 2-Hydroxy-6-oxo-(2-aminophenyl)-hexa-2,4-dienoate benzoylhydrolase
   2-Hydroxy-6-oxo-(2-aminophenyl)-hexa-2,4-dienoate + H2O <-> anthranilate + H+ + 2-Oxopent-4-enoate  (cytosol)
   Genes: WP_001098923.1 or SA37_RS18365

5. 2-Hydroxy-6-oxo-octa-2,4-dienoate acylhydrolase
   2-Hydroxy-6-oxo-octa-2,4-dienoate + H2O <-> H+ + 2-Oxopent-4-enoate + Propionate  (cytosol)
   Genes: SA37_RS18365 or WP_001098923.1

6. Cyclohexylamine:oxygen oxidoreductase (deaminating)
   Cyclohexylamine + H2O + O2 -> Cyclohexanone + Hydrogen peroxide + Ammonium  (cytosol)
   Genes: WP_000989185.1 or SA37_RS11080

7. cyclohexane-1,2-dione acylhydrolase (decyclizing)
   6-Oxohexanoate + H+ <-> Cyclohexan-1,2-dione + H2O  (cytosol)
   Genes: SA37_RS17590

8. Cyanohydrin benzaldehyde-lyase
   Cyanohydrin <-> hydrogen cyanide + Ketone  (cytosol)
   Genes: WP_001186148.1

9. cis-2-Chloro-4-carboxymethylenebut-2-en-1,4-olide cis-trans-isomerase
   cis-2-Chlorodienelactone <-> trans-2-Chlorodienelactone  (cytosol)
   Genes: SA37_RS17595

10. cis-3-Chloro-2-propene-1-ol:NAD+ oxidoreductase
   cis-3-Chloro-2-propene-1-ol + NAD+ <-> cis-3-Chloroallyl aldehyde + H+ + NADH  (cytosol)
   Genes: SA37_RS25740 or WP_000152567.1 or WP_000864936.1 or SA37_RS25860 or SA37_RS21635

11. Cephalosporin-C acetylhdrolase
   Cephalosporin C + H2O <-> Acetate + Deacetylcephalosporin C + H+  (cytosol)
   Genes: WP_000213959.1

12. 2,2-Dialkylglycine carboxylyase(amino-transferring)
   2,2-Dialkylglycine + 2 H+ + Pyruvate <-> L-alanine + CO2 + Dialkyl ketone  (cytosol)
   Genes: WP_000780210.1

13. Malonyl-CoA:3,4-dichloroaniline N-malonyltransferase
   3,4-Dichloroaniline + Malonyl-CoA <-> N-(3,4-Dichlorophenyl)-malonamate + CoA  (cytosol)
   Genes: WP_000200329.1 or SA37_RS21565

14. Dichloromethane chloride-lyase (chloride-hydrolysing)
   Dichloromethane + H2O <-> 2 Hydrochloric Acid + formaldehyde  (cytosol)
   Genes: SA37_RS24885 or WP_000281716.1 or SA37_RS23585

15. formaldehyde:NAD+ oxidoreductase (mycothiol-formylating)
   formaldehyde + Mycothiol + NAD+ <-> H+ + NADH + S-Formylmycothiol  (cytosol)
   Genes: SA37_RS10005 or WP_001289141.1 or WP_000799940.1

16. 5,6-dihydro-5-fluorouracil amidohydrolase
   5,6-Dihydro-5-fluorouracil + H2O <-> alpha-Fluoro-beta-ureidopropionic acid + H+  (cytosol)
   Genes: SA37_RS15870

17. 5-deoxy-5-fluorocytidine aminohydrolase
   5-Deoxy-5-fluorocytidine + H2O + H+ <-> 5-Deoxy-5-fluorouridine + Ammonium  (cytosol)
   Genes: SA37_RS14550

18. N-Formimino-L-aspartate iminohydrolase
   H2O + N-Formimino-L-aspartate <-> N-Formyl-L-aspartate + Ammonium  (cytosol)
   Genes: SA37_RS14625

19. ATP:5-fluorodeoxyuridine 5-phosphotransferase
   5-Fluorodeoxyuridine + ATP <-> 5-Fluorodeoxyuridine monophosphate + ADP  (cytosol)
   Genes: WP_001173663.1

20. fluoroacetaldehyde:L-threonine aldehydetransferase
   Fluoroacetaldehyde + L-threonine <-> 4-Fluoro-L-threonine + Acetaldehyde  (cytosol)
   Genes: WP_000588965.1

21. ATP:5-fluorouridine 5-phosphotransferase
   5-Fluorouridine + ATP <-> 5-Fluorouridine monophosphate + ADP  (cytosol)
   Genes: SA37_RS19760 or WP_000806795.1

22. 5-fluorouridine monophosphate:diphosphate phospho-alpha-D-ribosyl-transferase
   5-Fluorouracil + H+ + 5-Phospho-alpha-D-ribose 1-diphosphate <-> 5-Fluorouridine monophosphate + Diphosphate  (cytosol)
   Genes: SA37_RS18750 or WP_000334205.1

23. ATP:guanidinoethyyl-methyl-phosphate phosphotransferase
   ATP + Guanidinoethyl methyl phosphate <-> ADP + H+ + N-Phosphoguanidinoethyl methyl phosphate  (cytosol)
   Genes: WP_000529555.1 or SA37_RS15995

24. Trichloroethanol:NAD+ Oxidoreductase, EC 1.1.1.1
   Chloral Hydrate + H+ + NADH -> Trichloroethanol + H2O + NAD+  (cytosol)
   Genes: SA37_RS25740 or WP_000152567.1 or WP_000864936.1 or SA37_RS25860 or SA37_RS21635

25. 4-Hydroxymethylsalicylaldehyde: NAD+ Oxidoreductase
   2-Hydroxy-4-hydroxymethyl-benzaldehyde + H2O + NAD+ <-> 4-Hydroxymethylsalicylate + 2 H+ + NADH  (cytosol)
   Genes: SA37_RS10005 or WP_000799940.1 or WP_001289141.1

26. 1-Hydroxy-2-naphthaldehyde: NAD+ Oxidoreductase
   1-Hydroxy-2-naphthaldehyde + H2O + NAD+ <-> 1-Hydroxy-2-naphthoate + 2 H+ + NADH  (cytosol)
   Genes: WP_000799940.1 or WP_001289141.1 or SA37_RS10005

27. 2-hydroxy-6-oxocyclohexane-1-carbonyl-CoA hydrolase (decyclizing)
   6-Oxo-2-hydroxycyclohexane-1-carboxyl-CoA + H2O <-> 3-Hydroxypimelyl-CoA + H+  (cytosol)
   Genes: SA37_RS26685 or WP_000425488.1

28. 6-oxocyclohex-1-ene-1-carbonyl-CoA hydrolase (decyclizing)
   6-Ketoxycyclohex-1-ene-1-carboxyl-CoA + 2 H2O <-> 3-Hydroxypimelyl-CoA + H+  (cytosol)
   Genes: WP_001098923.1 or SA37_RS18365

29. 4-hydroxy-5-phenyltetrahydro-1,3-oxazin-2-one:NAD+ oxidoreductase
   4-Hydroxy-5-phenyltetrahydro-1,3-oxazin-2-one + NAD+ <-> 5-Phenyl-1,3-oxazinane-2,4-dione + H+ + NADH  (cytosol)
   Genes: SA37_RS21635 or WP_000864936.1 or SA37_RS25860 or WP_000152567.1 or SA37_RS25740

30. 3-Isopropylbut-3-enoyl-CoA thioesterase
   3-Isopropylbut-3-enoyl-CoA + H2O <-> 3-Isopropylbut-3-enoic acid + CoA + 2 H+  (cytosol)
   Genes: WP_000425488.1 or SA37_RS26685

31. 4-Isopropenyl-2-oxy-cyclohexanecarboxyl-CoA Hydrolase
   4-Isopropenyl-2-ketocyclohexane-1-carboxyl-CoA + H2O <-> 3-Isopropenylpimelyl-CoA + H+  (cytosol)
   Genes: SA37_RS18365 or WP_001098923.1

32. 2-Ketocyclohexane-1-carboxyl-CoA Hydrolase
   2-Oxocyclohexane-1-carbonyl-CoA + H2O <-> 2 H+ + Pimeloyl-CoA  (cytosol)
   Genes: SA37_RS26685 or WP_000425488.1

33. ATP:5-methyldeoxycytidine-5-phosphate phosphotransferase
   ATP + Deoxy-5-methylcytidylate <-> 5-Methyldeoxycytidine diphosphate + ADP  (cytosol)
   Genes: WP_000224567.1

34. 3-Methylsalicylaldehyde: NAD+ Oxidoreductase
   H2O + 2-Hydroxy-3-methylbenzaldehyde + NAD+ <-> 3-Methylsalicylate + 2 H+ + NADH  (cytosol)
   Genes: SA37_RS10005 or WP_001289141.1 or WP_000799940.1

35. 1-Naphthaldehyde: NAD+ Oxidoreductase
   1-Naphthaldehyde + H2O + NAD+ <-> alpha-Naphthoic acid + 2 H+ + NADH  (cytosol)
   Genes: WP_000799940.1 or WP_001289141.1 or SA37_RS10005

36. 2-Naphthaldehyde: NAD+ Oxidoreductase
   2-Naphthaldehyde + H2O + NAD+ <-> beta-Naphthoic acid + 2 H+ + NADH  (cytosol)
   Genes: SA37_RS10005 or WP_000799940.1 or WP_001289141.1

37. 6-Oxo-2-hydroxy-7-(4-chlorophenyl)-3,8,8-trichloroocta-2E,4E,7E-trienoate hydrolase
   6-Oxo-2-hydroxy-7-(4-chlorophenyl)-3,8,8-trichloroocta-2E,4E,7E- trienoate + H2O <-> 2-(4-Chlorophenyl)-3,3-dichloropropenoate + H+ + 2-Hydroxy-3-chloropenta-2,4-dienoate  (cytosol)
   Genes: WP_001098923.1 or SA37_RS18365

38. Penicillin hydrolase
   H2O + Penicillin <-> H+ + Penicilloic acid  (cytosol)
   Genes: SA37_RS15870

39. Penicillin G Hydrolase
   H2O + Penicillin G -> Benzylpenicilloic acid + H+  (cytosol)
   Genes: SA37_RS15870

40. Paraoxon Hydrolase
   H2O + Paraoxon <-> 4-nitrophenolate + Diethylphosphoric acid + H+  (cytosol)
   Genes: WP_001079739.1 or SA37_RS15080

41. Parathion Hydrolase
   H2O + Parathion <-> 4-nitrophenolate + Diethylthiophosphoric acid + H+  (cytosol)
   Genes: WP_001079739.1 or SA37_RS15080

42. 2-phenyl-1,3-propanediol monocarbamate:NAD+ oxidoreductase
   2-Phenyl-1,3-propanediol monocarbamate + NAD+ <-> 3-Carbamoyl-2-phenylpropionaldehyde + H+ + NADH  (cytosol)
   Genes: SA37_RS25740 or SA37_RS25860 or WP_000864936.1 or WP_000152567.1 or SA37_RS21635

43. trans-3-Chloro-2-propene-1-ol:NAD+ oxidoreductase
   NAD+ + trans-3-Chloro-2-propene-1-ol <-> H+ + NADH + trans-3-Chloroallyl aldehyde  (cytosol)
   Genes: SA37_RS21635 or SA37_RS25740 or SA37_RS25860 or WP_000864936.1 or WP_000152567.1

44. 6-thioinosine 5-monophosphate:NAD+ oxidoreductase
   6-Thioinosine 5-monophosphate + H2O + NAD+ <-> 6-Thioxanthine 5-monophosphate + H+ + NADH  (cytosol)
   Genes: WP_000944174.1

45. ATP:viomycin O-phosphotransferase
   ATP + Viomycin <-> ADP + H+ + O-Phosphoviomycin  (cytosol)
   Genes: WP_000002900.1 or SA37_RS13250